One subsystem of Roseburia_intestinalis (ChildrenGutMicrobialGEMs), a genome-scale metabolic model of Roseburia intestinalis: 3 reactions.

- D-fructose-1,6-bisphosphate ⇌ Glyceraldehyde3-phosphate + Glycerone-phosphate in the cytosol. D-Fructose-1,6-bisphosphate D-glyceraldehyde-3-phosphate-lyase (EC 4.1.2.13), no gene assigned.
- ATP + D-fructose-6-phosphate ⇌ ADP + D-fructose-1,6-bisphosphate in the cytosol. ATP:D-fructose-6-phosphate 1-phosphotransferase (EC 2.7.1.11), no gene assigned.
- H2O + D-fructose-1,6-bisphosphate → H+ + Phosphate + D-fructose-6-phosphate in the cytosol. D-Fructose-1,6-bisphosphate 1-phosphohydrolase (EC 3.1.3.11), no gene assigned.

Subsystem: Methane metabolism